gmx (ericamanga/SoybeanSeedModel): genome-scale metabolic model of an organism or community that the file does not name
File wr1_c2-c3.mat in the GitHub repository ericamanga/SoybeanSeedModel.

The model has 2984 reactions, 2817 metabolites and 6126 genes. Metabolites by compartment: cytosol 2292, plastid 293, mitochondrion 138, peroxisome 74, vacuole 20.
The model file names no subsystems; reactions are grouped by the subsystem or pathway that their identifiers have in BiGG, VMH, KEGG or MetaCyc, so a group may be only a fragment of its pathway.

Subsystems (reactions, genes):
- Reactions with no subsystem: 2668, 6126
- Transport: 225, 0
- Exchange and demand reactions: 90, 0
- Biomass Equation: 1, 0